YL45 (AGStecher/OMM12-Resource): guanosine nucleotides degradation I
Organism: Turicimonas muris
15 reactions and 1 gene.

1. Adenosine 5'-monophosphate phosphohydrolase (rxn00132_c0), EC 3.1.3.5
   H2O + AMP => Phosphate + Adenosine  (cytosol)
   Genes: QQQ96166_1

2. Cytidine-5'-monophosphate phosphohydrolase (rxn00363_c0), EC 3.1.3.5
   H2O + CMP => Phosphate + Cytidine  (cytosol)
   Genes: QQQ96166_1

3. Uridine 5'-monophosphate phosphohydrolase (rxn00708_c0), EC 3.1.3.5
   H2O + UMP => Phosphate + Uridine  (cytosol)
   Genes: QQQ96166_1

4. Inosine 5'-monophosphate phosphohydrolase (rxn00831_c0), EC 3.1.3.5
   H2O + IMP => Phosphate + Inosine  (cytosol)
   Genes: QQQ96166_1

5. Guanosine 5'-monophosphate phosphohydrolase (rxn00913_c0), EC 3.1.3.5
   H2O + GMP => Phosphate + Guanosine  (cytosol)
   Genes: QQQ96166_1

6. Thymidylate 5'-phosphohydrolase (rxn01145_c0), EC 3.1.3.5
   H2O + dTMP => Phosphate + Thymidine  (cytosol)
   Genes: QQQ96166_1

7. 2'-Deoxycytidine 5'-monophosphate phosphohydrolase (rxn01218_c0), EC 3.1.3.5
   H2O + dCMP => Phosphate + Deoxycytidine  (cytosol)
   Genes: QQQ96166_1

8. 2'-Deoxyguanosine 5'-monophosphate phosphohydrolase (rxn01445_c0), EC 3.1.3.5
   H2O + dGMP => Phosphate + Deoxyguanosine  (cytosol)
   Genes: QQQ96166_1

9. 2'-Deoxyadenosine 5'-monophosphate phosphohydrolase (rxn01507_c0), EC 3.1.3.5
   H2O + dAMP => Phosphate + Deoxyadenosine  (cytosol)
   Genes: QQQ96166_1

10. 2'-Deoxyuridine 5'-monophosphate phosphohydrolase (rxn01521_c0), EC 3.1.3.5
   H2O + dUMP => Phosphate + Deoxyuridine  (cytosol)
   Genes: QQQ96166_1

11. Nicotinamide ribonucleotide phosphohydrolase (rxn01670_c0), EC 3.1.3.5
   H2O + Nicotinamide ribonucleotide => Phosphate + N-Ribosylnicotinamide  (cytosol)
   Genes: QQQ96166_1

12. Xanthosine 5'-phosphate phosphohydrolase (rxn01961_c0), EC 3.1.3.5
   H2O + XMP => Phosphate + Xanthosine  (cytosol)
   Genes: QQQ96166_1

13. Nicotinate D-ribonucleotide phosphohydrolase (rxn02400_c0), EC 3.1.3.5
   H2O + Nicotinate ribonucleotide => Phosphate + Nicotinate D-ribonucleoside  (cytosol)
   Genes: QQQ96166_1

14. 5'-ribonucleotide phosphohydrolase (rxn05050_c0), EC 3.1.3.5
   H2O + 5'-Ribonucleotide => Phosphate + H+ + Ribonucleoside  (cytosol)
   Genes: QQQ96166_1

15. 5'-nucleotidase (dIMP) (rxn09010_c0), EC 3.1.3.5
   H2O + dIMP => Phosphate + Deoxyinosine  (cytosol)
   Genes: QQQ96166_1